iMF721 (SophiaSantos/DesignOptimizationMicrobialCommunities): Synthesis and degradation of ketone bodies
Organism: an organism or community that the file does not name
3 reactions.
The model file names no subsystems; reactions are grouped by the subsystem or pathway that their identifiers have in BiGG, VMH, KEGG or MetaCyc, so a group may be only a fragment of its pathway.

reaction | equation | compartment | EC | gene rule | PMID
(S)-3-Hydroxy-3-methylglutaryl-CoA acetoacetate-lyase | HMG-CoA_C27H40N7O20P3S ⇌ Acetoacetate_C4H5O3 + Acetyl-CoA_C23H35N7O17P3S | cytosol | 4.1.3.4 | - | -
(R)-3-Hydroxybutanoate:NAD+ oxidoreductase | NAD_C21H26N7O14P2 + (R)-3-Hydroxybutanoate_C4H7O3 ⇌ H+ + NADH_C21H27N7O14P2 + Acetoacetate_C4H5O3 | cytosol | 1.1.1.30 | - | -
Succinyl-CoA:3-oxo-acid CoA-transferase | Succinyl-CoA_C25H36N7O19P3S + Acetoacetate_C4H5O3 ⇌ Acetoacetyl-CoA_C25H37N7O18P3S + Succinate_C4H4O4 | cytosol | 2.8.3.5 | - | -